Acarbose and validamycin biosynthesis - Curtobacterium flaccumfaciens AGQB46
KEGG pathway cpoi00525
Organism: Curtobacterium flaccumfaciens AGQB46 (Prokaryotes > Bacteria > Actinomycetota > Curtobacterium)
The steps and any description are KEGG's general ones. This genome's genes are matched to them by orthology.
Only part of this genome's gene assignments is listed here.
Class: Metabolism > Biosynthesis of other secondary metabolites

## Reactions
* D-Glucose 1-phosphate => dTDP-glucose. dTTP + D-Glucose 1-phosphate <=> Diphosphate + dTDP-glucose (R02328, EC 2.7.7.24). Catalysed by glucose-1-phosphate thymidylyltransferase: rfbA (OE229_13940).
* dTDP-glucose => dTDP-4-oxo-6-deoxy-D-glucose. dTDP-glucose <=> dTDP-4-oxo-6-deoxy-D-glucose + H2O (R06513, EC 4.2.1.46). Catalysed by dTDP-glucose 4,6-dehydratase: rfbB (OE229_13965).
